AGORA2 Mycobacterium tuberculosis H37Rv: Pyrimidine synthesis
Organism: Mycobacterium tuberculosis H37Rv
9 reactions and 13 genes.
Reactions are grouped by the subsystem they have in other AGORA2 strains.

1. Carbamoyl-Phosphate Synthase (Glutamine-Hydrolysing), EC 6.3.5.5
   2 ATP + L-glutamine + Water + Bicarbonate -> 2 ADP + Carbamoyl phosphate + L-glutamate + 2 proton + hydrogenphosphate  (cytoplasm)
   Genes: Mycobacterium_tuberculosis_H37Rv.RAST.CDS.1520 and Mycobacterium_tuberculosis_H37Rv.RAST.CDS.1519
   Rhea 18636; KEGG R00575; MetaNetX MNXR96485

2. aspartate carbamoyltransferase, EC 2.1.3.2
   L-aspartate + Carbamoyl phosphate -> N-Carbamoyl-L-aspartate + proton + hydrogenphosphate  (cytoplasm)
   Genes: Mycobacterium_tuberculosis_H37Rv.RAST.CDS.1516
   Rhea 20016; KEGG R01397; MetaNetX MNXR96080

3. Dihydroorotase, EC 3.5.2.3
   (S)-dihydroorotate + Water <-> N-Carbamoyl-L-aspartate + proton  (cytoplasm)
   Genes: Mycobacterium_tuberculosis_H37Rv.RAST.CDS.1517
   Rhea 24299; KEGG R01993; MetaNetX MNXR97428

4. CTP Synthase (Glutamine), EC 6.3.4.2
   ATP + L-glutamine + Water + UTP -> ADP + CTP + L-glutamate + 2 proton + hydrogenphosphate  (cytoplasm)
   Genes: Mycobacterium_tuberculosis_H37Rv.RAST.CDS.1858
   Rhea 26429; KEGG R00573; MetaNetX MNXR96945

5. dihydoorotic acid dehydrogenase (quinone8), EC 1.3.5.2
   (S)-dihydroorotate + Ubiquinone-8 -> Orotate + Ubiquinol-8  (cytoplasm)
   Genes: Mycobacterium_tuberculosis_H37Rv.RAST.CDS.2349
   MetaNetX MNXR68704

6. Orotidine-5-phosphate pyrophosphate phosphoribosyltransferase, EC 2.4.2.10
   Orotate + 5-Phospho-alpha-D-ribose 1-diphosphate -> Orotidine 5-phosphate + Diphosphate  (cytoplasm)
   Genes: Mycobacterium_tuberculosis_H37Rv.RAST.CDS.415
   MetaNetX MNXR69599

7. Orotidine-5-Phosphate Decarboxylase, EC 4.1.1.23
   proton + Orotidine 5-phosphate -> Carbon dioxide + UMP  (cytoplasm)
   Genes: Mycobacterium_tuberculosis_H37Rv.RAST.CDS.1521
   Rhea 11599; KEGG R00965; MetaNetX MNXR102190

8. dihydroorotic acid (menaquinone-8), EC 1.3.5.2
   (S)-dihydroorotate + Menaquinone 8 -> Menaquinol 8 + Orotate  (cytoplasm)
   Genes: Mycobacterium_tuberculosis_H37Rv.RAST.CDS.2349
   MetaNetX MNXR26702

9. yUMP synthetase, EC 4.2.1.70
   alpha-D-Ribose 5-phosphate + uracil <-> Water + Pseudouridine 5-phosphate  (cytoplasm)
   Genes: (Mycobacterium_tuberculosis_H37Rv.RAST.CDS.3801 and Mycobacterium_tuberculosis_H37Rv.RAST.CDS.3065) or (unknown gene and Mycobacterium_tuberculosis_H37Rv.RAST.CDS.1874 and unknown gene and Mycobacterium_tuberculosis_H37Rv.RAST.CDS.3632 and unknown gene and Mycobacterium_tuberculosis_H37Rv.RAST.CDS.1691)
   MetaNetX MNXR70083

Genes: Mycobacterium_tuberculosis_H37Rv.RAST.CDS.1516, Mycobacterium_tuberculosis_H37Rv.RAST.CDS.1520, Mycobacterium_tuberculosis_H37Rv.RAST.CDS.1519, Mycobacterium_tuberculosis_H37Rv.RAST.CDS.1858, Mycobacterium_tuberculosis_H37Rv.RAST.CDS.2349, Mycobacterium_tuberculosis_H37Rv.RAST.CDS.1517, Mycobacterium_tuberculosis_H37Rv.RAST.CDS.1521, Mycobacterium_tuberculosis_H37Rv.RAST.CDS.415, Mycobacterium_tuberculosis_H37Rv.RAST.CDS.3801, Mycobacterium_tuberculosis_H37Rv.RAST.CDS.3065, Mycobacterium_tuberculosis_H37Rv.RAST.CDS.1874, Mycobacterium_tuberculosis_H37Rv.RAST.CDS.3632, Mycobacterium_tuberculosis_H37Rv.RAST.CDS.1691